Pathway: Metabolic pathways - Hydrogenophaga sp. BPS33 (part 3 of 10)
KEGG pathway hyn01100
Organism: Hydrogenophaga sp. BPS33 (Prokaryotes > Bacteria > Betaproteobacteria > Hydrogenophaga)
Genes are placed on KEGG's reference pathway by orthology. The organism may not use every step.

## Shikimate pathway, phosphoenolpyruvate + erythrose-4P => chorismate (module M00022, complete in this genome)
(6) Shikimate 3-phosphate <=> 5-O-(1-Carboxyvinyl)-3-phosphoshikimate. Phosphoenolpyruvate + Shikimate 3-phosphate <=> Orthophosphate + 5-O-(1-Carboxyvinyl)-3-phosphoshikimate (R03460, EC 2.5.1.19). Catalysed by 3-phosphoshikimate 1-carboxyvinyltransferase: F9K07_19830.
(7) 5-O-(1-Carboxyvinyl)-3-phosphoshikimate <=> Chorismate. 5-O-(1-Carboxyvinyl)-3-phosphoshikimate <=> Chorismate + Orthophosphate (R01714, EC 4.2.3.5). Catalysed by chorismate synthase: aroC (F9K07_19585).

## Glyoxylate cycle (module M00012, complete in this genome)
(1) Acetyl-CoA + Oxaloacetate <=> Citrate. Reaction R00351 (F9K07_07115, gltA, F9K07_11825, F9K07_26950), as in step 1 of module M00009.
(2) Citrate <=> cis-Aconitate. Reaction R01325 (acnB, F9K07_09725), as in step 2 of module M00009.
(3) cis-Aconitate <=> Isocitrate. Reaction R01900 (acnB, F9K07_09725), as in step 2 of module M00009.
(4) Isocitrate <=> Glyoxylate. Isocitrate <=> Succinate + Glyoxylate (R00479, EC 4.1.3.1). Catalysed by isocitrate/methylisocitrate lyase: aceA (F9K07_16680).
(5) Acetyl-CoA + Glyoxylate <=> (S)-Malate. (S)-Malate + CoA <=> Acetyl-CoA + H2O + Glyoxylate (R00472, EC 2.3.3.9). Catalysed by malate synthase: F9K07_27590. Alternatively: L-Malyl-CoA <=> Acetyl-CoA + Glyoxylate (R00473, EC 4.1.3.24). Catalysed by malyl-CoA/(S)-citramalyl-CoA lyase: F9K07_00140. Then: L-Malyl-CoA + H2O <=> (S)-Malate + CoA (R10612). No gene is listed for this reaction.
(6) (S)-Malate <=> Oxaloacetate. Reaction R00342 (F9K07_09695), as in step 10 of module M00009.

## UDP-MurNAc biosynthesis, Fru-6P => UDP-MurNAc (module M00995, complete in this genome)
(1) D-Fructose 6-phosphate <=> D-Glucosamine 6-phosphate. L-Glutamine + D-Fructose 6-phosphate <=> L-Glutamate + D-Glucosamine 6-phosphate (R00768, EC 2.6.1.16). Catalysed by glutamine---fructose-6-phosphate transaminase (isomerizing): glmS (F9K07_04800).
(2) D-Glucosamine 6-phosphate <=> alpha-D-Glucosamine 1-phosphate. alpha-D-Glucosamine 1-phosphate <=> D-Glucosamine 6-phosphate (R02060, EC 5.4.2.10). Catalysed by phosphoglucosamine mutase: glmM (F9K07_16445).
(3) alpha-D-Glucosamine 1-phosphate <=> N-Acetyl-alpha-D-glucosamine 1-phosphate. Acetyl-CoA + alpha-D-Glucosamine 1-phosphate <=> CoA + N-Acetyl-alpha-D-glucosamine 1-phosphate (R05332, EC 2.3.1.157). Catalysed by bifunctional UDP-N-acetylglucosamine pyrophosphorylase / glucosamine-1-phosphate N-acetyltransferase: glmU (F9K07_04785).
(4) N-Acetyl-alpha-D-glucosamine 1-phosphate <=> UDP-N-acetyl-alpha-D-glucosamine. UTP + N-Acetyl-alpha-D-glucosamine 1-phosphate <=> Diphosphate + UDP-N-acetyl-alpha-D-glucosamine (R00416, EC 2.7.7.23). Catalysed by bifunctional UDP-N-acetylglucosamine pyrophosphorylase / glucosamine-1-phosphate N-acetyltransferase: glmU.
(5) UDP-N-acetyl-alpha-D-glucosamine <=> UDP-N-acetyl-3-(1-carboxyvinyl)-D-glucosamine. Phosphoenolpyruvate + UDP-N-acetyl-alpha-D-glucosamine <=> UDP-N-acetyl-3-(1-carboxyvinyl)-D-glucosamine + Orthophosphate (R00660, EC 2.5.1.7). Catalysed by UDP-N-acetylglucosamine 1-carboxyvinyltransferase: murA (F9K07_25345).
(6) UDP-N-acetyl-3-(1-carboxyvinyl)-D-glucosamine <=> UDP-N-acetylmuramate. UDP-N-acetylmuramate + NAD+ <=> UDP-N-acetyl-3-(1-carboxyvinyl)-D-glucosamine + NADH + H+ (R03191, EC 1.3.1.98). Catalysed by UDP-N-acetylmuramate dehydrogenase: murB (F9K07_22490). Alternatively: UDP-N-acetylmuramate + NADP+ <=> UDP-N-acetyl-3-(1-carboxyvinyl)-D-glucosamine + NADPH + H+ (R03192, EC 1.3.1.98). Catalysed by UDP-N-acetylmuramate dehydrogenase: murB.

## Tryptophan biosynthesis, chorismate => tryptophan (module M00023, complete in this genome)
(1) Chorismate <=> Anthranilate. Chorismate + Ammonia <=> Anthranilate + Pyruvate + H2O (R00985, EC 4.1.3.27). Catalysed by anthranilate synthase component I: F9K07_26930; anthranilate synthase component II: F9K07_26925. Alternatively: Chorismate + L-Glutamine <=> Anthranilate + Pyruvate + L-Glutamate (R00986, EC 4.1.3.27). Catalysed by anthranilate synthase component I: F9K07_26930; anthranilate synthase component II: F9K07_26925.
(2) Anthranilate <=> N-(5-Phospho-D-ribosyl)anthranilate. N-(5-Phospho-D-ribosyl)anthranilate + Diphosphate <=> Anthranilate + 5-Phospho-alpha-D-ribose 1-diphosphate (R01073, EC 2.4.2.18). Catalysed by anthranilate phosphoribosyltransferase: trpD (F9K07_26910).
(3) N-(5-Phospho-D-ribosyl)anthranilate <=> 1-(2-Carboxyphenylamino)-1-deoxy-D-ribulose 5-phosphate (R03509, EC 5.3.1.24). Catalysed by phosphoribosylanthranilate isomerase: F9K07_09615.
(4) 1-(2-Carboxyphenylamino)-1-deoxy-D-ribulose 5-phosphate <=> Indoleglycerol phosphate. 1-(2-Carboxyphenylamino)-1-deoxy-D-ribulose 5-phosphate <=> Indoleglycerol phosphate + CO2 + H2O (R03508, EC 4.1.1.48). Catalysed by indole-3-glycerol phosphate synthase: trpC (F9K07_26905).
(5) Indoleglycerol phosphate <=> L-Tryptophan. L-Serine + Indoleglycerol phosphate <=> L-Tryptophan + D-Glyceraldehyde 3-phosphate + H2O (R02722, EC 4.2.1.20). Catalysed by tryptophan synthase alpha chain: F9K07_09605; tryptophan synthase beta chain: trpB (F9K07_09610).

## Threonine biosynthesis, aspartate => homoserine => threonine (module M00018, complete in this genome)
(1) L-Aspartate <=> 4-Phospho-L-aspartate. Reaction R00480 (F9K07_18850), as in step 1 of module M00016.
(2) 4-Phospho-L-aspartate <=> L-Aspartate 4-semialdehyde. Reaction R02291 (asd), as in step 2 of module M00016.
(3) L-Aspartate 4-semialdehyde <=> L-Homoserine. L-Homoserine + NAD+ <=> L-Aspartate 4-semialdehyde + NADH + H+ (R01773, EC 1.1.1.3). Catalysed by homoserine dehydrogenase: F9K07_18100. Alternatively: L-Homoserine + NADP+ <=> L-Aspartate 4-semialdehyde + NADPH + H+ (R01775, EC 1.1.1.3). Catalysed by homoserine dehydrogenase: F9K07_18100.
(4) L-Homoserine <=> O-Phospho-L-homoserine. ATP + L-Homoserine <=> ADP + O-Phospho-L-homoserine (R01771, EC 2.7.1.39). Catalysed by homoserine kinase type II: F9K07_10285.
(5) O-Phospho-L-homoserine <=> L-Threonine. O-Phospho-L-homoserine + H2O <=> L-Threonine + Orthophosphate (R01466, EC 4.2.3.1). Catalysed by threonine synthase: F9K07_18095, F9K07_28805.

## Trehalose biosynthesis, D-glucose-1P => trehalose (module M00565, complete in this genome)
(1) D-Glucose 1-phosphate <=> ADP-glucose. ATP + D-Glucose 1-phosphate <=> Diphosphate + ADP-glucose (R00948, EC 2.7.7.27). Catalysed by glucose-1-phosphate adenylyltransferase: F9K07_17905.
(2) ADP-glucose <=> Amylose. ADP-glucose + Amylose <=> ADP + Amylose (R02421, EC 2.4.1.21). Catalysed by starch synthase: glgA (F9K07_17925).
(3) Amylose <=> Starch (R02110, EC 2.4.1.18). Catalysed by 1,4-alpha-glucan branching enzyme: glgB (F9K07_17900).
(4) Starch <=> Maltodextrin. Starch + n H2O <=> (n+1) Maltodextrin (R11261, EC 3.2.1.68). Catalysed by isoamylase: glgX (F9K07_17910).
(5) Maltodextrin <=> 1-alpha-D-[(1->4)-alpha-D-Glucosyl](n-1)-alpha-D-glucopyranoside (R01824, EC 5.4.99.15). Catalysed by (1->4)-alpha-D-glucan 1-alpha-D-glucosylmutase: treY (F9K07_17920).
(6) 1-alpha-D-[(1->4)-alpha-D-Glucosyl](n-1)-alpha-D-glucopyranoside <=> alpha,alpha-Trehalose. 1-alpha-D-[(1->4)-alpha-D-Glucosyl](n-1)-alpha-D-glucopyranoside + H2O <=> alpha,alpha-Trehalose + Maltodextrin (R11256, EC 3.2.1.141). Catalysed by maltooligosyltrehalose trehalohydrolase: treZ (F9K07_17915).

## Pyrimidine deoxyribonucleotide biosynthesis, UDP => dTTP (module M00938, complete in this genome)
(1) UDP <=> dUDP. Reaction R02018 (F9K07_14910, F9K07_24230, F9K07_24235), as in step 7 of module M00053.
(2) dUDP <=> dUTP. Reaction R02331 (F9K07_13330), as in step 8 of module M00053.
(3) dUTP <=> dUMP. dUTP + H2O <=> dUMP + Diphosphate (R02100, EC 3.6.1.23). Catalysed by dUTP diphosphatase: F9K07_10395.
(4) dUMP <=> dTMP. dUMP + 5,10-Methylenetetrahydrofolate <=> Dihydrofolate + dTMP (R02101, EC 2.1.1.45). Catalysed by thymidylate synthase: F9K07_19715.
(5) dTMP <=> dTDP. ATP + dTMP <=> ADP + dTDP (R02094, EC 2.7.4.9). Catalysed by dTMP kinase: F9K07_14830.
(6) dTDP <=> dTTP. ATP + dTDP <=> ADP + dTTP (R02093, EC 2.7.4.6). Catalysed by nucleoside-diphosphate kinase: F9K07_13330.

## Adenine ribonucleotide degradation, AMP => Urate (module M00958, complete in this genome)
(1) AMP <=> IMP. Reaction R00181. No gene is listed for this step.
(2) IMP <=> Inosine. IMP + H2O <=> Inosine + Orthophosphate (R01126, EC 3.1.3.5). Catalysed by 5'-nucleotidase: F9K07_25705; 5'/3'-nucleotidase: F9K07_05055, surE (F9K07_18390).
(3) From the substrate of step 1: AMP <=> Adenosine. AMP + H2O <=> Adenosine + Orthophosphate (R00183, EC 3.1.3.5). Catalysed by 5'-nucleotidase: F9K07_25705; 5'/3'-nucleotidase: F9K07_05055, surE.
(4) Adenosine <=> Inosine. Adenosine + H2O <=> Inosine + Ammonia (R01560, EC 3.5.4.4). Catalysed by purine-nucleoside/S-methyl-5'-thioadenosine phosphorylase / adenosine deaminase: pgeF (F9K07_13655).
(5) Inosine <=> Hypoxanthine. Inosine + Orthophosphate <=> Hypoxanthine + alpha-D-Ribose 1-phosphate (R01863, EC 2.4.2.1). Catalysed by purine-nucleoside/S-methyl-5'-thioadenosine phosphorylase / adenosine deaminase: pgeF; purine/pyrimidine-nucleoside phosphorylase: F9K07_22390.
(6) Hypoxanthine <=> Xanthine. Hypoxanthine + NAD+ + H2O <=> Xanthine + NADH + H+ (R01768, EC 1.17.1.4). Catalysed by xanthine dehydrogenase small subunit: xdhA (F9K07_00775), xdhA (F9K07_23205); xanthine dehydrogenase large subunit: xdhB (F9K07_00780), xdhB (F9K07_23210).
(7) Xanthine <=> Urate. Xanthine + NAD+ + H2O <=> Urate + NADH + H+ (R02103, EC 1.17.1.4). Catalysed by xanthine dehydrogenase small subunit: xdhA; xanthine dehydrogenase large subunit: xdhB.

## Ornithine biosynthesis, glutamate => ornithine (module M00028, complete in this genome)
(1) L-Glutamate <=> N-Acetyl-L-glutamate. Acetyl-CoA + L-Glutamate <=> CoA + N-Acetyl-L-glutamate (R00259, EC 2.3.1.1). Catalysed by glutamate N-acetyltransferase / amino-acid N-acetyltransferase: argJ (F9K07_25200); amino-acid N-acetyltransferase: F9K07_15980; N-acetylglutamate synthase: F9K07_18075.
(2) N-Acetyl-L-glutamate <=> N-Acetyl-L-glutamate 5-phosphate. ATP + N-Acetyl-L-glutamate <=> ADP + N-Acetyl-L-glutamate 5-phosphate (R02649, EC 2.7.2.8). Catalysed by acetylglutamate kinase: argB (F9K07_05440).
(3) N-Acetyl-L-glutamate 5-phosphate <=> N-Acetyl-L-glutamate 5-semialdehyde. N-Acetyl-L-glutamate 5-semialdehyde + Orthophosphate + NADP+ <=> N-Acetyl-L-glutamate 5-phosphate + NADPH + H+ (R03443, EC 1.2.1.38). Catalysed by N-acetyl-gamma-glutamyl-phosphate reductase: argC (F9K07_28945).
(4) N-Acetyl-L-glutamate 5-semialdehyde <=> N-Acetylornithine. N-Acetylornithine + 2-Oxoglutarate <=> N-Acetyl-L-glutamate 5-semialdehyde + L-Glutamate (R02283, EC 2.6.1.11). Catalysed by acetylornithine/N-succinyldiaminopimelate aminotransferase: F9K07_10105.
(5) N-Acetylornithine <=> L-Ornithine. N-Acetylornithine + L-Glutamate <=> L-Ornithine + N-Acetyl-L-glutamate (R02282, EC 2.3.1.35). Catalysed by glutamate N-acetyltransferase / amino-acid N-acetyltransferase: argJ.

## Guanine ribonucleotide biosynthesis, IMP => GDP,GTP (module M00050, complete in this genome)
(1) IMP <=> Xanthosine 5'-phosphate. IMP + NAD+ + H2O <=> Xanthosine 5'-phosphate + NADH + H+ (R01130, EC 1.1.1.205). Catalysed by IMP dehydrogenase: guaB (F9K07_15385).
(2) Xanthosine 5'-phosphate <=> GMP. ATP + Xanthosine 5'-phosphate + Ammonia <=> AMP + Diphosphate + GMP (R01230, EC 6.3.5.2). Catalysed by GMP synthase (glutamine-hydrolysing): guaA (F9K07_15380). Alternatively: ATP + Xanthosine 5'-phosphate + L-Glutamine + H2O <=> AMP + Diphosphate + GMP + L-Glutamate (R01231, EC 6.3.5.2). Catalysed by GMP synthase (glutamine-hydrolysing): guaA.
(3) GMP <=> GDP. ATP + GMP <=> ADP + GDP (R00332, EC 2.7.4.8). Catalysed by guanylate kinase: F9K07_06930.
(4) GDP <=> GTP. ATP + GDP <=> ADP + GTP (R00330, EC 2.7.4.6). Catalysed by nucleoside-diphosphate kinase: F9K07_13330.

## Pyrimidine ribonucleotide biosynthesis, UMP => UDP/UTP,CDP/CTP (module M00052, complete in this genome)
(1) UMP <=> UDP. ATP + UMP <=> ADP + UDP (R00158, EC 2.7.4.22). Catalysed by uridylate kinase: F9K07_13115.
(2) UDP <=> UTP. ATP + UDP <=> ADP + UTP (R00156, EC 2.7.4.6). Catalysed by nucleoside-diphosphate kinase: F9K07_13330.
(3) UTP <=> CTP. ATP + UTP + Ammonia <=> ADP + Orthophosphate + CTP (R00571, EC 6.3.4.2). Catalysed by CTP synthase: F9K07_19990. Alternatively: ATP + UTP + L-Glutamine + H2O <=> ADP + Orthophosphate + CTP + L-Glutamate (R00573, EC 6.3.4.2). Catalysed by CTP synthase: F9K07_19990.
(4) CTP <=> CDP. ATP + CDP <=> ADP + CTP (R00570, EC 2.7.4.6). Catalysed by nucleoside-diphosphate kinase: F9K07_13330.

## Ectoine biosynthesis, aspartate => ectoine (module M00033, complete in this genome)
(1) L-Aspartate <=> 4-Phospho-L-aspartate. Reaction R00480 (F9K07_18850), as in step 1 of module M00016.
(2) 4-Phospho-L-aspartate <=> L-Aspartate 4-semialdehyde. Reaction R02291 (asd), as in step 2 of module M00016.
(3) L-Aspartate 4-semialdehyde <=> L-2,4-Diaminobutanoate. L-Glutamate + L-Aspartate 4-semialdehyde <=> 2-Oxoglutarate + L-2,4-Diaminobutanoate (R06977, EC 2.6.1.76). Catalysed by diaminobutyrate-2-oxoglutarate transaminase: ectB (F9K07_04925).
(4) L-2,4-Diaminobutanoate <=> N(gamma)-Acetyldiaminobutyrate. L-2,4-Diaminobutanoate + Acetyl-CoA <=> N(gamma)-Acetyldiaminobutyrate + CoA (R06978, EC 2.3.1.178). Catalysed by L-2,4-diaminobutyric acid acetyltransferase: ectA (F9K07_04920).
(5) N(gamma)-Acetyldiaminobutyrate <=> Ectoine. N(gamma)-Acetyldiaminobutyrate <=> H2O + Ectoine (R06979, EC 4.2.1.108). Catalysed by L-ectoine synthase: F9K07_04930.

## Pantothenate biosynthesis, valine/L-aspartate => pantothenate (module M00119, complete in this genome)
(1) L-Valine <=> 3-Methyl-2-oxobutanoic acid. Reaction R01214 (F9K07_02215), as in step 5 of module M00019.
(2) 3-Methyl-2-oxobutanoic acid <=> 2-Dehydropantoate. 5,10-Methylenetetrahydrofolate + 3-Methyl-2-oxobutanoic acid + H2O <=> Tetrahydrofolate + 2-Dehydropantoate (R01226, EC 2.1.2.11). Catalysed by 3-methyl-2-oxobutanoate hydroxymethyltransferase: panB (F9K07_24865).
(3) 2-Dehydropantoate <=> (R)-Pantoate. (R)-Pantoate + NADP+ <=> 2-Dehydropantoate + NADPH + H+ (R02472, EC 1.1.1.169). Catalysed by 2-dehydropantoate 2-reductase: F9K07_00505, F9K07_02285, F9K07_04240, F9K07_17325.
(4) New starting compound: L-Aspartate <=> beta-Alanine. L-Aspartate <=> beta-Alanine + CO2 (R00489, EC 4.1.1.11). Catalysed by aspartate 1-decarboxylase: F9K07_28270.
(5) (R)-Pantoate + beta-Alanine <=> Pantothenate. ATP + (R)-Pantoate + beta-Alanine <=> AMP + Diphosphate + Pantothenate (R02473, EC 6.3.2.1). Catalysed by pantoate--beta-alanine ligase: F9K07_24880.

## Pentose phosphate pathway, non-oxidative phase, fructose-6P => ribose-5P (module M00007, complete in this genome)
(1) D-Fructose 6-phosphate + D-Glyceraldehyde 3-phosphate <=> D-Erythrose 4-phosphate + D-Xylulose 5-phosphate (R01067, EC 2.2.1.1). Catalysed by transketolase: tkt (F9K07_29020).
(2) D-Erythrose 4-phosphate + D-Fructose 6-phosphate <=> Sedoheptulose 7-phosphate + D-Glyceraldehyde 3-phosphate. Sedoheptulose 7-phosphate + D-Glyceraldehyde 3-phosphate <=> D-Erythrose 4-phosphate + D-Fructose 6-phosphate (R08575, EC 2.2.1.2). Catalysed by transaldolase: tal (F9K07_25550).
(3) Sedoheptulose 7-phosphate + D-Glyceraldehyde 3-phosphate <=> D-Ribose 5-phosphate + D-Xylulose 5-phosphate (R01641, EC 2.2.1.1). Catalysed by transketolase: tkt.
(4) D-Xylulose 5-phosphate <=> D-Ribulose 5-phosphate. D-Ribulose 5-phosphate <=> D-Xylulose 5-phosphate (R01529, EC 5.1.3.1). Catalysed by ribulose-phosphate 3-epimerase: F9K07_26995.
(5) D-Ribulose 5-phosphate <=> D-Ribose 5-phosphate. D-Ribose 5-phosphate <=> D-Ribulose 5-phosphate (R01056, EC 5.3.1.6). Catalysed by ribose 5-phosphate isomerase A: rpiA (F9K07_16480).

## Coenzyme A biosynthesis, pantothenate => CoA (module M00120, complete in this genome)
(1) Pantothenate <=> D-4'-Phosphopantothenate. ATP + Pantothenate <=> ADP + D-4'-Phosphopantothenate (R03018, EC 2.7.1.33). Catalysed by type III pantothenate kinase: F9K07_05375.
(2) D-4'-Phosphopantothenate <=> (R)-4'-Phosphopantothenoyl-L-cysteine. CTP + D-4'-Phosphopantothenate + L-Cysteine <=> CMP + Diphosphate + (R)-4'-Phosphopantothenoyl-L-cysteine (R04231, EC 6.3.2.5). Catalysed by phosphopantothenoylcysteine decarboxylase / phosphopantothenate---cysteine ligase: coaBC (F9K07_19985).
(3) (R)-4'-Phosphopantothenoyl-L-cysteine <=> Pantetheine 4'-phosphate. (R)-4'-Phosphopantothenoyl-L-cysteine <=> Pantetheine 4'-phosphate + CO2 (R03269, EC 4.1.1.36). Catalysed by phosphopantothenoylcysteine decarboxylase / phosphopantothenate---cysteine ligase: coaBC.
(4) Pantetheine 4'-phosphate <=> Dephospho-CoA. ATP + Pantetheine 4'-phosphate <=> Diphosphate + Dephospho-CoA (R03035, EC 2.7.7.3). Catalysed by pantetheine-phosphate adenylyltransferase: coaD (F9K07_20340).
(5) Dephospho-CoA <=> CoA. ATP + Dephospho-CoA <=> ADP + CoA (R00130, EC 2.7.1.24). Catalysed by dephospho-CoA kinase: F9K07_25175.

## Biotin biosynthesis, pimeloyl-ACP/CoA => biotin (module M00123, complete in this genome)
(1) Pimeloyl-[acyl-carrier protein] <=> 8-Amino-7-oxononanoate. Pimeloyl-[acyl-carrier protein] + L-Alanine <=> 8-Amino-7-oxononanoate + Acyl-carrier protein + CO2 (R10124, EC 2.3.1.47). Catalysed by 8-amino-7-oxononanoate synthase: bioF (F9K07_17610).
(2) New starting compound: Pimeloyl-CoA <=> 8-Amino-7-oxononanoate. Pimeloyl-CoA + L-Alanine <=> 8-Amino-7-oxononanoate + CoA + CO2 (R03210, EC 2.3.1.47). Catalysed by 8-amino-7-oxononanoate synthase: bioF.
(3) 8-Amino-7-oxononanoate <=> 7,8-Diaminononanoate. S-Adenosyl-L-methionine + 8-Amino-7-oxononanoate <=> S-Adenosyl-4-methylthio-2-oxobutanoate + 7,8-Diaminononanoate (R03231, EC 2.6.1.62). Catalysed by adenosylmethionine---8-amino-7-oxononanoate aminotransferase: F9K07_17620.
(4) 7,8-Diaminononanoate <=> Dethiobiotin. ATP + 7,8-Diaminononanoate + CO2 <=> ADP + Orthophosphate + Dethiobiotin (R03182, EC 6.3.3.3). Catalysed by dethiobiotin synthetase: bioD (F9K07_17615).
(5) Dethiobiotin <=> Biotin. Dethiobiotin + Sulfur donor + 2 S-Adenosyl-L-methionine + 2 e- + 2 H+ <=> Biotin + 2 L-Methionine + 2 5'-Deoxyadenosine (R01078, EC 2.8.1.6). Catalysed by biotin synthase: bioB (F9K07_17625).

## Homoprotocatechuate degradation, homoprotocatechuate => 2-oxohept-3-enedioate (module M00533, complete in this genome)
(1) 3,4-Dihydroxyphenylacetate <=> 2-Hydroxy-5-carboxymethylmuconate semialdehyde. 3,4-Dihydroxyphenylacetate + Oxygen <=> 2-Hydroxy-5-carboxymethylmuconate semialdehyde (R03303, EC 1.13.11.15). Catalysed by 3,4-dihydroxyphenylacetate 2,3-dioxygenase: hpaD (F9K07_02260).
(2) 2-Hydroxy-5-carboxymethylmuconate semialdehyde <=> 5-Carboxymethyl-2-hydroxymuconate. 2-Hydroxy-5-carboxymethylmuconate semialdehyde + NAD+ + H2O <=> 5-Carboxymethyl-2-hydroxymuconate + NADH + H+ (R04418, EC 1.1.1.312, 1.2.1.60). Catalysed by 5-carboxymethyl-2-hydroxymuconic-semialdehyde dehydrogenase: hpaE (F9K07_02255); 2-hydroxy-4-carboxymuconate semialdehyde hemiacetal dehydrogenase: F9K07_12210.
(3) 5-Carboxymethyl-2-hydroxymuconate <=> 5-Carboxy-2-oxohept-3-enedioate (R04379, EC 5.3.3.10). Catalysed by 5-carboxymethyl-2-hydroxymuconate isomerase: F9K07_02265, F9K07_10690.
(4) 5-Carboxy-2-oxohept-3-enedioate <=> 2-Hydroxyhepta-2,4-dienedioate. 5-Carboxy-2-oxohept-3-enedioate <=> 2-Hydroxyhepta-2,4-dienedioate + CO2 (R04380, EC 4.1.1.68). Catalysed by 5-oxopent-3-ene-1,2,5-tricarboxylate decarboxylase / 2-hydroxyhepta-2,4-diene-1,7-dioate isomerase: F9K07_02245, F9K07_02250.
(5) 2-Hydroxyhepta-2,4-dienedioate <=> 2-Oxohept-3-enedioate. 2-Oxohept-3-enedioate <=> 2-Hydroxyhepta-2,4-dienedioate (R04134, EC 5.3.3.-). Catalysed by 5-oxopent-3-ene-1,2,5-tricarboxylate decarboxylase / 2-hydroxyhepta-2,4-diene-1,7-dioate isomerase: F9K07_02245, F9K07_02250.

## Galactonate degradation, De Ley-Doudoroff pathway, galactonate => glycerate-3P (module M00552, complete in this genome)
(1) D-Galactonate <=> 2-Dehydro-3-deoxy-D-galactonate. D-Galactonate <=> 2-Dehydro-3-deoxy-D-galactonate + H2O (R03033, EC 4.2.1.6). Catalysed by galactonate dehydratase: F9K07_14120, F9K07_27720.
(2) 2-Dehydro-3-deoxy-D-galactonate <=> 2-Dehydro-3-deoxy-6-phospho-D-galactonate. ATP + 2-Dehydro-3-deoxy-D-galactonate <=> ADP + 2-Dehydro-3-deoxy-6-phospho-D-galactonate (R03387, EC 2.7.1.58). Catalysed by 2-dehydro-3-deoxygalactonokinase: F9K07_19400.
(3) 2-Dehydro-3-deoxy-6-phospho-D-galactonate <=> D-Glyceraldehyde 3-phosphate. 2-Dehydro-3-deoxy-6-phospho-D-galactonate <=> Pyruvate + D-Glyceraldehyde 3-phosphate (R01064, EC 4.1.2.21). Catalysed by 2-dehydro-3-deoxyphosphogalactonate aldolase: F9K07_19395.
(4) D-Glyceraldehyde 3-phosphate <=> 3-Phospho-D-glyceroyl phosphate. Reaction R01061 (gap), as in step 5 of module M00003.
(5) 3-Phospho-D-glyceroyl phosphate <=> 3-Phospho-D-glycerate. Reaction R01512 (F9K07_28340), as in step 4 of module M00003.

## Molybdenum cofactor biosynthesis, GTP => molybdenum cofactor (module M00880, complete in this genome)
(1) GTP <=> (8S)-3',8-Cyclo-7,8-dihydroguanosine 5'-triphosphate. GTP + S-Adenosyl-L-methionine + Reduced acceptor <=> (8S)-3',8-Cyclo-7,8-dihydroguanosine 5'-triphosphate + 5'-Deoxyadenosine + L-Methionine + Acceptor (R09394, EC 4.1.99.22). Catalysed by GTP 3',8-cyclase: moaA (F9K07_16235).
(2) (8S)-3',8-Cyclo-7,8-dihydroguanosine 5'-triphosphate <=> Precursor Z. (8S)-3',8-Cyclo-7,8-dihydroguanosine 5'-triphosphate + H2O <=> Precursor Z + Diphosphate (R11372, EC 4.6.1.17). Catalysed by cyclic pyranopterin monophosphate synthase: moaC (F9K07_28900).
(3) Precursor Z <=> Molybdopterin. Precursor Z + 2 Thiocarboxy-[sulfur-carrier protein] <=> Molybdopterin + 2 Sulfur-carrier protein (R09395, EC 2.8.1.12). Catalysed by molybdopterin synthase catalytic subunit: F9K07_18080.
(4) Molybdopterin <=> Adenylated molybdopterin. ATP + Molybdopterin <=> Diphosphate + Adenylated molybdopterin (R09726, EC 2.7.7.75). Catalysed by molybdopterin adenylyltransferase: F9K07_11140.
(5) Adenylated molybdopterin <=> Molybdoenzyme molybdenum cofactor. Adenylated molybdopterin + Molybdate <=> Molybdoenzyme molybdenum cofactor + AMP + H2O (R09735, EC 2.10.1.1). Catalysed by molybdopterin molybdotransferase: F9K07_06520, F9K07_06525, F9K07_16240, F9K07_18090.

## Adenine ribonucleotide biosynthesis, IMP => ADP,ATP (module M00049, complete in this genome)
(1) IMP <=> N6-(1,2-Dicarboxyethyl)-AMP. GTP + IMP + L-Aspartate <=> GDP + Orthophosphate + N6-(1,2-Dicarboxyethyl)-AMP (R01135, EC 6.3.4.4). Catalysed by adenylosuccinate synthase: F9K07_13445.
(2) N6-(1,2-Dicarboxyethyl)-AMP <=> AMP. N6-(1,2-Dicarboxyethyl)-AMP <=> Fumarate + AMP (R01083, EC 4.3.2.2). Catalysed by adenylosuccinate lyase: purB.
(3) AMP <=> ADP. ATP + AMP <=> 2 ADP (R00127, EC 2.7.4.3). Catalysed by adenylate kinase: F9K07_14165.
(4) ADP <=> ATP. ATP + NDP <=> ADP + Nucleoside triphosphate (R00331, EC 2.7.4.6). Catalysed by nucleoside-diphosphate kinase: F9K07_13330.

## CMP-KDO biosynthesis, ribulose-5P => CMP-KDO (module M00063, complete in this genome)
(1) D-Ribulose 5-phosphate <=> D-Arabinose 5-phosphate. D-Arabinose 5-phosphate <=> D-Ribulose 5-phosphate (R01530, EC 5.3.1.13). Catalysed by arabinose-5-phosphate isomerase: F9K07_29265.
(2) D-Arabinose 5-phosphate <=> 3-Deoxy-D-manno-octulosonate 8-phosphate. 3-Deoxy-D-manno-octulosonate 8-phosphate + Orthophosphate <=> Phosphoenolpyruvate + D-Arabinose 5-phosphate + H2O (R03254, EC 2.5.1.55). Catalysed by 2-dehydro-3-deoxyphosphooctonate aldolase (KDO 8-P synthase): kdsA (F9K07_19995).
(3) 3-Deoxy-D-manno-octulosonate 8-phosphate <=> 3-Deoxy-D-manno-octulosonate. 3-Deoxy-D-manno-octulosonate 8-phosphate + H2O <=> 3-Deoxy-D-manno-octulosonate + Orthophosphate (R03350, EC 3.1.3.45). Catalysed by 3-deoxy-D-manno-octulosonate 8-phosphate phosphatase (KDO 8-P phosphatase): F9K07_29260.
(4) 3-Deoxy-D-manno-octulosonate <=> CMP-3-deoxy-D-manno-octulosonate. CTP + 3-Deoxy-D-manno-octulosonate <=> Diphosphate + CMP-3-deoxy-D-manno-octulosonate (R03351, EC 2.7.7.38). Catalysed by 3-deoxy-manno-octulosonate cytidylyltransferase (CMP-KDO synthetase): kdsB (F9K07_14170).

## Entner-Doudoroff pathway, glucose-6P => glyceraldehyde-3P + pyruvate (module M00008, complete in this genome)
(1) beta-D-Glucose 6-phosphate <=> D-Glucono-1,5-lactone 6-phosphate. beta-D-Glucose 6-phosphate + NADP+ <=> D-Glucono-1,5-lactone 6-phosphate + NADPH + H+ (R02736, EC 1.1.1.363, 1.1.1.49). Catalysed by glucose-6-phosphate 1-dehydrogenase: zwf (F9K07_20220).
(2) D-Glucono-1,5-lactone 6-phosphate <=> 6-Phospho-D-gluconate. D-Glucono-1,5-lactone 6-phosphate + H2O <=> 6-Phospho-D-gluconate (R02035, EC 3.1.1.31). Catalysed by 6-phosphogluconolactonase: pgl (F9K07_20225); 6-phosphogluconolactonase: F9K07_06560.
(3) 6-Phospho-D-gluconate <=> 2-Dehydro-3-deoxy-6-phospho-D-gluconate. 6-Phospho-D-gluconate <=> 2-Dehydro-3-deoxy-6-phospho-D-gluconate + H2O (R02036, EC 4.2.1.12). Catalysed by phosphogluconate dehydratase: F9K07_20230.
(4) 2-Dehydro-3-deoxy-6-phospho-D-gluconate <=> D-Glyceraldehyde 3-phosphate + Pyruvate (R05605, EC 4.1.2.14). Catalysed by 2-dehydro-3-deoxyphosphogluconate aldolase / (4S)-4-hydroxy-2-oxoglutarate aldolase: eda (F9K07_20235).

## Glycine cleavage system (module M00621, complete in this genome)
(1) Glycine + Lipoylprotein <=> [Protein]-S8-aminomethyldihydrolipoyllysine + CO2 (R03425, EC 1.4.4.2). Catalysed by glycine cleavage system P protein (glycine dehydrogenase): gcvP (F9K07_19430).
(2) [Protein]-S8-aminomethyldihydrolipoyllysine + Tetrahydrofolate <=> Dihydrolipoylprotein + 5,10-Methylenetetrahydrofolate + Ammonia (R04125, EC 2.1.2.10). Catalysed by glycine cleavage system T protein (aminomethyltransferase): gcvT (F9K07_19420).
(3) Dihydrolipoylprotein <=> Lipoylprotein. Dihydrolipoylprotein + NAD+ <=> Lipoylprotein + NADH + H+ (R03815, EC 1.8.1.4). Catalysed by dihydrolipoyl dehydrogenase: lpdA.
(4) From the substrate of step 2: Glycine + Tetrahydrofolate <=> Ammonia + 5,10-Methylenetetrahydrofolate. Glycine + Tetrahydrofolate + NAD+ <=> 5,10-Methylenetetrahydrofolate + Ammonia + CO2 + NADH + H+ (R01221, EC 1.4.1.27). Catalysed by glycine cleavage system P protein (glycine dehydrogenase): gcvP; dihydrolipoyl dehydrogenase: lpdA; glycine cleavage system T protein (aminomethyltransferase): gcvT; glycine cleavage system H protein: gcvH (F9K07_19425).

## Catechol ortho-cleavage, catechol => 3-oxoadipate (module M00568, complete in this genome)
(1) Catechol <=> cis,cis-Muconate. Catechol + Oxygen <=> cis,cis-Muconate (R00817, EC 1.13.11.1). Catalysed by catechol 1,2-dioxygenase: F9K07_21985.
(2) cis,cis-Muconate <=> (S)-5-Oxo-2,5-dihydrofuran-2-acetate (R06989, EC 5.5.1.1). Catalysed by muconate cycloisomerase: F9K07_10865, F9K07_19210, F9K07_31110.
(3) (S)-5-Oxo-2,5-dihydrofuran-2-acetate <=> 2-Oxo-2,3-dihydrofuran-5-acetate (R06990, EC 5.3.3.4). Catalysed by muconolactone D-isomerase: catC (F9K07_10860).
(4) 2-Oxo-2,3-dihydrofuran-5-acetate <=> 3-Oxoadipate. 2-Oxo-2,3-dihydrofuran-5-acetate + H2O <=> 3-Oxoadipate (R02991, EC 3.1.1.24). Catalysed by 3-oxoadipate enol-lactonase: F9K07_10875, F9K07_12965.

## Leucine biosynthesis, 2-oxoisovalerate => 2-oxoisocaproate (module M00432, complete in this genome)
(1) 3-Methyl-2-oxobutanoic acid + Acetyl-CoA <=> alpha-Isopropylmalate. alpha-Isopropylmalate + CoA <=> Acetyl-CoA + 3-Methyl-2-oxobutanoic acid + H2O (R01213, EC 2.3.3.13). Catalysed by 2-isopropylmalate synthase: F9K07_16165, leuA (F9K07_16170).
(2) alpha-Isopropylmalate => (2R,3S)-3-Isopropylmalate. alpha-Isopropylmalate <=> 2-Isopropylmaleate + H2O (R03968, EC 4.2.1.33). Catalysed by 3-isopropylmalate/(R)-2-methylmalate dehydratase large subunit: leuC (F9K07_09650), F9K07_19230, leuC (F9K07_22590), F9K07_24655, F9K07_30590; 3-isopropylmalate/(R)-2-methylmalate dehydratase small subunit: leuD (F9K07_09640), leuD (F9K07_19225), leuD (F9K07_22585), F9K07_24660, leuD (F9K07_30595). Then: (2R,3S)-3-Isopropylmalate <=> 2-Isopropylmaleate + H2O (R04001, EC 4.2.1.33). Catalysed by 3-isopropylmalate/(R)-2-methylmalate dehydratase large subunit: leuC, F9K07_19230, F9K07_24655, F9K07_30590; 3-isopropylmalate/(R)-2-methylmalate dehydratase small subunit: leuD, F9K07_24660.
(3) (2R,3S)-3-Isopropylmalate <=> 4-Methyl-2-oxopentanoate. (2R,3S)-3-Isopropylmalate + NAD+ <=> (2S)-2-Isopropyl-3-oxosuccinate + NADH + H+ (R04426, EC 1.1.1.85). Catalysed by 3-isopropylmalate dehydrogenase: leuB (F9K07_09635). Then: 4-Methyl-2-oxopentanoate + CO2 <=> (2S)-2-Isopropyl-3-oxosuccinate (R01652). Non-enzymatic.

## Fatty acid biosynthesis, initiation (module M00082, complete in this genome)
(1) Acetyl-CoA <=> Malonyl-CoA. ATP + Acetyl-CoA + HCO3- <=> ADP + Orthophosphate + Malonyl-CoA (R00742, EC 6.4.1.2). Catalysed by acetyl-CoA carboxylase, biotin carboxylase subunit: F9K07_14635, accC (F9K07_24260); acetyl-CoA carboxylase carboxyl transferase subunit alpha: F9K07_18860; acetyl-CoA carboxylase carboxyl transferase subunit beta: F9K07_09600; acetyl-CoA carboxylase biotin carboxyl carrier protein: F9K07_13040, F9K07_14630, F9K07_24265.
(2) Malonyl-CoA <=> Malonyl-[acyl-carrier protein]. Malonyl-CoA + Acyl-carrier protein <=> CoA + Malonyl-[acyl-carrier protein] (R01626, EC 2.3.1.39). Catalysed by [acyl-carrier-protein] S-malonyltransferase: fabD (F9K07_09505).
(3) From the substrate of step 1: Acetyl-CoA <=> Acetyl-[acyl-carrier protein]. Reaction R01624. No gene is listed for this step.
(4) Acetyl-[acyl-carrier protein] + Malonyl-[acyl-carrier protein] <=> Acetoacetyl-[acp]. Reaction R04355 (F9K07_27695, fabF, F9K07_27645), as in step 1 of module M00083.
- Alternative to steps 3-4: Acetyl-CoA + Malonyl-[acyl-carrier protein] <=> Acetoacetyl-[acp]. Acetyl-CoA + Malonyl-[acyl-carrier protein] <=> Acetoacetyl-[acp] + CoA + CO2 (R10707, EC 2.3.1.180). Catalysed by 3-oxoacyl-[acyl-carrier-protein] synthase III: F9K07_08665, F9K07_09500.

## dTDP-L-Rha biosynthesis, Glc-1P => dTDP-L-Rha (module M00793, complete in this genome)
(1) D-Glucose 1-phosphate <=> dTDP-glucose. dTTP + D-Glucose 1-phosphate <=> Diphosphate + dTDP-glucose (R02328, EC 2.7.7.24). Catalysed by glucose-1-phosphate thymidylyltransferase: rfbA (F9K07_02195).
(2) dTDP-glucose <=> dTDP-4-oxo-6-deoxy-D-glucose. dTDP-glucose <=> dTDP-4-oxo-6-deoxy-D-glucose + H2O (R06513, EC 4.2.1.46). Catalysed by dTDP-glucose 4,6-dehydratase: rfbB (F9K07_02205).
(3) dTDP-4-oxo-6-deoxy-D-glucose <=> dTDP-4-dehydro-beta-L-rhamnose (R06514, EC 5.1.3.13). Catalysed by dTDP-4-dehydrorhamnose 3,5-epimerase: rfbC (F9K07_02190).
(4) dTDP-4-dehydro-beta-L-rhamnose <=> dTDP-L-rhamnose. dTDP-L-rhamnose + NADP+ <=> dTDP-4-dehydro-beta-L-rhamnose + NADPH + H+ (R02777, EC 1.1.1.133). Catalysed by dTDP-4-dehydrorhamnose reductase: rfbD (F9K07_02200).

## Lipoic acid biosynthesis, plants and bacteria, octanoyl-ACP => dihydrolipoyl-E2/H (module M00881, complete in this genome)
(1) Octanoyl-[acp] <=> [Lipoyl-carrier protein E2]-N6-octanoyl-L-lysine. Octanoyl-[acp] + Lipoyl-carrier protein E2 <=> [Lipoyl-carrier protein E2]-N6-octanoyl-L-lysine + Acyl-carrier protein (R12427, EC 2.3.1.181). Catalysed by lipoyl(octanoyl) transferase: lipB (F9K07_02515).
(2) [Lipoyl-carrier protein E2]-N6-octanoyl-L-lysine <=> Enzyme N6-(dihydrolipoyl)lysine. [Lipoyl-carrier protein E2]-N6-octanoyl-L-lysine + [Fe-S] cluster scaffold protein carrying a [4Fe-4S]2+ cluster + 2 S-Adenosyl-L-methionine + 2 Reduced [2Fe-2S] ferredoxin + 8 H+ <=> Enzyme N6-(dihydrolipoyl)lysine + [Fe-S] cluster scaffold protein + 2 Hydrogen sulfide + 4 Fe2+ + 2 L-Methionine + 2 5'-Deoxyadenosine + 2 Oxidized [2Fe-2S] ferredoxin (R12423, EC 2.8.1.8). Catalysed by lipoyl synthase: lipA (F9K07_02510).
(3) From the substrate of step 1: Octanoyl-[acp] <=> [Glycine cleavage system H]-N6-octanoyl-L-lysine. Octanoyl-[acp] + Glycine cleavage system H <=> [Glycine cleavage system H]-N6-octanoyl-L-lysine + Acyl-carrier protein (R12428, EC 2.3.1.181). Catalysed by lipoyl(octanoyl) transferase: lipB.
